One subsystem of Andres (Talon-Jost/SynCom), a genome-scale metabolic model of an organism or community that the file does not name: 35 reactions and 10 genes.

- NAD + Ethanol <=> H+ + NADH + Acetaldehyde in the cytosol. Ethanol:NAD+ oxidoreductase (EC 1.1.1.1), encoded by gnl_DSMZ_unitig_0_quiver_consensus_1353390_1354496.
- NAD + Glycerol <=> H+ + NADH + D-Glyceraldehyde in the cytosol. Glycerol:NAD+ oxidoreductase (EC 1.1.1.21, 1.1.1.139), encoded by gnl_DSMZ_unitig_0_quiver_consensus_1353390_1354496 or gnl_DSMZ_unitig_0_quiver_consensus_3168040_3167264.
- NAD + Retinol <=> H+ + NADH + Retinal in the cytosol. Retinol:NAD+ oxidoreductase (EC 1.1.1.105), encoded by gnl_DSMZ_unitig_0_quiver_consensus_1353390_1354496 or gnl_DSMZ_unitig_0_quiver_consensus_3530375_3531217 or gnl_DSMZ_unitig_0_quiver_consensus_3532448_3533281.
- H2O + O2 + Tryptamine => H2O2 + NH3 + Indoleacetaldehyde in the cytosol. Tryptamine:oxygen oxidoreductase(deaminating)(flavin-containing) (EC 1.4.3.4, 1.4.3.9), encoded by gnl_DSMZ_unitig_0_quiver_consensus_1566758_1568098.
- H+ + NADH + Propanal <=> NAD + Optal in the cytosol. Propane-1,3-diol:NAD+ 1-oxidoreductase (EC 1.1.1.202), encoded by gnl_DSMZ_unitig_0_quiver_consensus_1269970_1268834 or gnl_DSMZ_unitig_0_quiver_consensus_1353390_1354496 or gnl_DSMZ_unitig_0_quiver_consensus_1581801_1582934 or gnl_DSMZ_unitig_0_quiver_consensus_2678743_2679873 or gnl_DSMZ_unitig_0_quiver_consensus_3471936_3473072 or gnl_DSMZ_unitig_0_quiver_consensus_6373296_6372193.
- H2O + O2 + Tyramine => H2O2 + NH3 + 4-Hydroxyphenylacetaldehyde in the cytosol. Tyramine:oxygen oxidoreductase(deaminating)(flavin-containing) (EC 1.4.3.4, 1.4.3.9), encoded by gnl_DSMZ_unitig_0_quiver_consensus_1566758_1568098.
- NAD + Tyrosol <=> H+ + NADH + 4-Hydroxyphenylacetaldehyde in the cytosol. 4-Hydroxyphenylethanol:NAD+ oxidoreductase (EC 1.1.1.1), encoded by gnl_DSMZ_unitig_0_quiver_consensus_1353390_1354496.
- H2O + O2 + Aminoacetone => H2O2 + NH3 + 2-Oxopropanal in the cytosol. Aminoacetone:oxygen oxidoreductase(deaminating)(flavin-containing) (EC 1.4.3.4, 1.4.3.9), encoded by gnl_DSMZ_unitig_0_quiver_consensus_1566758_1568098.
- H2O + O2 + Arterenol => H2O2 + NH3 + 3,4-Dihydroxymandelaldehyde in the cytosol. 4-[(1R)-2-Amino-1-hydroxyethyl]-1,2-benzenediol:oxygen oxidoreductase(deaminating)(flavin-containing) (EC 1.4.3.4, 1.4.3.9), encoded by gnl_DSMZ_unitig_0_quiver_consensus_1566758_1568098.
- NAD + 3,4-Dihydroxyphenylethyleneglycol <=> H+ + NADH + 3,4-Dihydroxymandelaldehyde in the cytosol. 3,4-Dihydroxyphenylethyleneglycol:NAD+ oxidoreductase (EC 1.1.1.1), encoded by gnl_DSMZ_unitig_0_quiver_consensus_1353390_1354496.
- NAD + 2-phenylethanol <=> H+ + NADH + alpha-Tolualdehyde in the cytosol. Phenylethylalcohol:NAD+ oxidoreductase (EC 1.1.1.1), encoded by gnl_DSMZ_unitig_0_quiver_consensus_1353390_1354496.
- H2O + O2 + Phenethylamine => H2O2 + NH3 + alpha-Tolualdehyde in the cytosol. Phenethylamine:oxygen oxidoreductase (deaminating) (EC 1.4.3.4, 1.4.3.9), encoded by gnl_DSMZ_unitig_0_quiver_consensus_1566758_1568098.
- H2O + O2 + Serotonin => H2O2 + NH3 + 5-Hydroxyindoleacetaldehyde in the cytosol. 5-Hydroxytryptamine:oxygen oxidoreductase(deaminating)(flavin-containing) (EC 1.4.3.4, 1.4.3.9), encoded by gnl_DSMZ_unitig_0_quiver_consensus_1566758_1568098.
- H2O + O2 + L-Adrenaline => H2O2 + 3,4-Dihydroxymandelaldehyde + Methanamine in the cytosol. 4-[(1R)-1-Hydroxy-2-(methylamino)ethyl]-1,2-benzenediol:oxygen oxidoreductase(deaminating)(flavin-containing) (EC 1.4.3.4, 1.4.3.9), encoded by gnl_DSMZ_unitig_0_quiver_consensus_1566758_1568098.
- H2O + O2 + N-Acetylputrescine => H2O2 + NH3 + N4-Acetylaminobutanal in the cytosol. N-Acetylputrescine:oxygen oxidoreductase(deaminating)(flavin-containing) (EC 1.4.3.4, 1.4.3.9), encoded by gnl_DSMZ_unitig_0_quiver_consensus_1566758_1568098.
- H2O + O2 + Dopamine => H2O2 + NH3 + Protocatechuatealdehyde in the cytosol. 4-(2-Aminoethyl)-1,2-benzenediol:oxygen oxidoreductase(deaminating)(flavin-containing) (EC 1.4.3.4, 1.4.3.9), encoded by gnl_DSMZ_unitig_0_quiver_consensus_1566758_1568098.
- H2O + O2 + 3-Methylhistamine => H2O2 + NH3 + Methylimidazoleacetaldehyde in the cytosol. N-Methylhistamine:oxygen oxidoreductase (deaminating) (copper-containing) (EC 1.4.3.4, 1.4.3.9), encoded by gnl_DSMZ_unitig_0_quiver_consensus_1566758_1568098.
- NAD + 5beta-Cholestane-3alpha,7alpha,26-triol <=> H+ + NADH + 3alpha,7alpha-Dihydroxy-5beta-cholestan-26-al in the cytosol. rxn03282 (EC 1.1.1.1), encoded by gnl_DSMZ_unitig_0_quiver_consensus_1353390_1354496.
- H2O + O2 + 3-Methoxytyramine => H2O2 + NH3 + 3-Methoxy-4-hydroxyphenylacetaldehyde in the cytosol. 3-Methoxytyramine:oxygen oxidoreductase (deaminating) (copper-containing) (EC 1.4.3.4, 1.4.3.9), encoded by gnl_DSMZ_unitig_0_quiver_consensus_1566758_1568098.
- H2O + O2 + L-Normetanephrine => H2O2 + NH3 + 3-Methoxy-4-hydroxyphenylglycolaldehyde in the cytosol. L-Normetanephrine:oxygen oxidoreductase (deaminating) (copper-containing) (EC 1.4.3.4, 1.4.3.9), encoded by gnl_DSMZ_unitig_0_quiver_consensus_1566758_1568098.
- H2O + O2 + L-Metanephrine => H2O2 + Methanamine + 3-Methoxy-4-hydroxyphenylglycolaldehyde in the cytosol. L-Metanephrine:oxygen oxidoreductase (deaminating) (flavin-containing) (EC 1.4.3.4, 1.4.3.9), encoded by gnl_DSMZ_unitig_0_quiver_consensus_1566758_1568098.
- O2 + 3-Hydroxykynurenamine => H2O2 + NH3 + Quinoline-4,8-diol in the cytosol. 3-Hydroxykynurenamine:oxygen oxidoreductase(deaminating)(flavin-containing) (EC 1.4.3.4, 1.4.3.9), encoded by gnl_DSMZ_unitig_0_quiver_consensus_1566758_1568098.
- O2 + 5-Hydroxykynurenamine => H2O2 + NH3 + Quinoline-4,6-diol in the cytosol. 5-Hydroxykynurenamine:oxygen oxidoreductase(deaminating)(flavin-containing) (EC 1.4.3.4, 1.4.3.9), encoded by gnl_DSMZ_unitig_0_quiver_consensus_1566758_1568098.
- NAD + Isoamyl alcohol <=> H+ + NADH + 3-Methylbutanal in the cytosol. 3-Methylbutanol:NAD(P) oxidoreductase (EC 1.1.1.1), encoded by gnl_DSMZ_unitig_0_quiver_consensus_1353390_1354496.
- NAD + 1-Naphthalenemethanol <=> H+ + NADH + 1-Naphthaldehyde in the cytosol. 1-hydroxymethylnaphthalene:NAD+ oxidoreductase (EC 1.1.1.1), encoded by gnl_DSMZ_unitig_0_quiver_consensus_1353390_1354496.
- NAD + (2-Naphthyl)methanol <=> H+ + NADH + 2-Naphthaldehyde in the cytosol. (2-naphthyl)methanol:NAD+ oxidoreductase (EC 1.1.1.1), encoded by gnl_DSMZ_unitig_0_quiver_consensus_1353390_1354496.
- H+ + NADH + Chloral hydrate => H2O + NAD + Trichloroethanol in the cytosol. Trichloroethanol:NAD+ oxidoreductase (EC 1.1.1.1), encoded by gnl_DSMZ_unitig_0_quiver_consensus_1353390_1354496.
- H+ + NADH + Aldophosphamide <=> NAD + Alcophosphamide in the cytosol. alcophosphamide:NAD+ oxidoreductase (EC 1.1.1.1), encoded by gnl_DSMZ_unitig_0_quiver_consensus_1353390_1354496.
- NAD + 2-Phenyl-1,3-propanediol monocarbamate <=> H+ + NADH + 3-Carbamoyl-2-phenylpropionaldehyde in the cytosol. 2-phenyl-1,3-propanediol monocarbamate:NAD+ oxidoreductase (EC 1.1.1.1), encoded by gnl_DSMZ_unitig_0_quiver_consensus_1353390_1354496.
- NAD + 4-Hydroxy-5-phenyltetrahydro-1,3-oxazin-2-one <=> H+ + NADH + 5-Phenyl-1,3-oxazinane-2,4-dione in the cytosol. 4-hydroxy-5-phenyltetrahydro-1,3-oxazin-2-one:NAD+ oxidoreductase (EC 1.1.1.1), encoded by gnl_DSMZ_unitig_0_quiver_consensus_1353390_1354496.
- H2O + O2 + Didemethylcitalopram => H2O2 + NH3 + Citalopram aldehyde in the cytosol. didemethylcitalopram:oxygen oxidoreductase(deaminating)(flavin-containing) (EC 1.4.3.4, 1.4.3.9), encoded by gnl_DSMZ_unitig_0_quiver_consensus_1566758_1568098.
- H2O + O2 + Citalopram => H2O2 + Citalopram aldehyde + (CH3)2NH in the cytosol. Citalopram:oxygen oxidoreductase(deaminating)(flavin-containing) (EC 1.4.3.4, 1.4.3.9), encoded by gnl_DSMZ_unitig_0_quiver_consensus_1566758_1568098.
- H2O + O2 + Demethylcitalopram => H2O2 + Methanamine + Citalopram aldehyde in the cytosol. Demethylcitalopram:oxygen oxidoreductase(deaminating)(flavin-containing) (EC 1.4.3.4, 1.4.3.9), encoded by gnl_DSMZ_unitig_0_quiver_consensus_1566758_1568098.
- NAD + trans-3-Chloro-2-propene-1-ol <=> H+ + NADH + 3-Chloroallyl aldehyde in the cytosol. trans-3-Chloro-2-propene-1-ol:NAD+ oxidoreductase (EC 1.1.1.1), encoded by gnl_DSMZ_unitig_0_quiver_consensus_1353390_1354496.
- NAD + cis-3-Chloro-2-propene-1-ol <=> H+ + NADH + cis-3-Chloroallyl aldehyde in the cytosol. cis-3-Chloro-2-propene-1-ol:NAD+ oxidoreductase (EC 1.1.1.1), encoded by gnl_DSMZ_unitig_0_quiver_consensus_1353390_1354496.

Subsystem: phenylethanol biosynthesis